One subsystem of bg11-EX_photon_e:478.046-treatment_10h_45Context_Model (extrevaro/e-merlin), a genome-scale metabolic model of an organism or community that the file does not name: 5 reactions and 5 genes.
The model file names no subsystems; reactions are grouped by the subsystem or pathway that their identifiers have in BiGG, VMH, KEGG or MetaCyc, so a group may be only a fragment of its pathway.

- ATP C10H12N5O13P3 + CO2 + Ammonium => ADP C10H12N5O10P2 + 2 H+ + Carbamoyl phosphate in the cytosol. Carbamate kinase (EC 2.7.2.2), encoded by SGL_RS18255.
- NADH + CO2 + Ammonium + 5,10-Methylenetetrahydrofolate => NAD+ + 5,6,7,8-Tetrahydrofolate + Glycine in the cytosol. Glycine cleavage system, cytosol (EC 1.4.4.2, 1.8.1.4, 2.1.2.10), encoded by SGL_RS12745.
- 2 H+ + 2-Oxoglutarate + 2 Reduced ferredoxin + L-Glutamine => 2 L-Glutamate + 2 Oxidized ferredoxin in the cytosol. L-glutamate ferredoxin oxidoreductase (EC 1.4.7.1), encoded by SGL_RS17380.
- 2 H+ + 2 Reduced ferredoxin + Nitrate => H2O + 2 Oxidized ferredoxin + Nitrite in the cytosol. Ferredoxin-nitrate reductase (EC 1.7.7.2), encoded by SGL_RS06575.
- 8 H+ + 6 Reduced ferredoxin + Nitrite => 2 H2O + Ammonium + 6 Oxidized ferredoxin in the cytosol. Ferredoxin-Nitrite Reductase (EC 1.7.7.1), encoded by SGL_RS14775.

Genes: SGL_RS18255, SGL_RS12745, SGL_RS17380, SGL_RS06575, SGL_RS14775

Subsystem: Nitrogen metabolism